One subsystem of blankName (JBiaggi/GECKO), a genome-scale metabolic model of Yarrowia lipolytica CLIB122: 40 reactions.

1. ADP transport
   ADP [cytoplasm] -> ADP [endoplasmic reticulum]

2. ADP transport (reversible)
   ADP [endoplasmic reticulum] -> ADP [cytoplasm]

3. ATP transport
   ATP [cytoplasm] -> ATP [endoplasmic reticulum]

4. ATP transport (reversible)
   ATP [endoplasmic reticulum] -> ATP [cytoplasm]

5. CO2 transport
   carbon dioxide [cytoplasm] -> carbon dioxide [endoplasmic reticulum]

6. CO2 transport (reversible)
   carbon dioxide [endoplasmic reticulum] -> carbon dioxide [cytoplasm]

7. coenzyme A transport
   coenzyme A [cytoplasm] -> coenzyme A [endoplasmic reticulum]

8. coenzyme A transport (reversible)
   coenzyme A [endoplasmic reticulum] -> coenzyme A [cytoplasm]

9. NADPH transport
   NADPH [cytoplasm] -> NADPH [endoplasmic reticulum]

10. NADPH transport (reversible)
   NADPH [endoplasmic reticulum] -> NADPH [cytoplasm]

11. O2 transport
   oxygen [cytoplasm] -> oxygen [endoplasmic reticulum]

12. O2 transport (reversible)
   oxygen [endoplasmic reticulum] -> oxygen [cytoplasm]

13. water diffusion
   H2O [cytoplasm] -> H2O [endoplasmic reticulum]

14. water diffusion (reversible)
   H2O [endoplasmic reticulum] -> H2O [cytoplasm]

15. 1D-myo-inositol 1-phosphate transport
   1D-myo-inositol 1-phosphate [endoplasmic reticulum] -> 1D-myo-inositol 1-phosphate [cytoplasm]

16. 1D-myo-inositol 1-phosphate transport (reversible)
   1D-myo-inositol 1-phosphate [cytoplasm] -> 1D-myo-inositol 1-phosphate [endoplasmic reticulum]

17. dolichol phosphate transport
   dolichyl phosphate_C20H37O4P(C5H8)n [cytoplasm] -> dolichyl phosphate_C20H37O4P(C5H8)n [endoplasmic reticulum]

18. dolichol phosphate transport (reversible)
   dolichyl phosphate_C20H37O4P(C5H8)n [endoplasmic reticulum] -> dolichyl phosphate_C20H37O4P(C5H8)n [cytoplasm]

19. ergosta-5,6,22,24,(28)-tetraen-3beta-ol transport
   ergosta-5,7,22,24(28)-tetraen-3beta-ol [cytoplasm] -> ergosta-5,7,22,24(28)-tetraen-3beta-ol [endoplasmic reticulum]

20. ergosta-5,6,22,24,(28)-tetraen-3beta-ol transport (reversible)
   ergosta-5,7,22,24(28)-tetraen-3beta-ol [endoplasmic reticulum] -> ergosta-5,7,22,24(28)-tetraen-3beta-ol [cytoplasm]

21. ergosterol transport
   ergosterol [endoplasmic reticulum] -> ergosterol [cytoplasm]

22. ergosterol transport (reversible)
   ergosterol [cytoplasm] -> ergosterol [endoplasmic reticulum]

23. H+ diffusion
   H+_p+1 [cytoplasm] -> H+_p+1 [endoplasmic reticulum]

24. H+ diffusion (reversible)
   H+_p+1 [endoplasmic reticulum] -> H+_p+1 [cytoplasm]

25. hexacosanoyl-CoA transport
   hexacosanoyl-CoA [cytoplasm] -> hexacosanoyl-CoA [endoplasmic reticulum]

26. hexacosanoyl-CoA transport (reversible)
   hexacosanoyl-CoA [endoplasmic reticulum] -> hexacosanoyl-CoA [cytoplasm]

27. L-serine transport
   L-serine [cytoplasm] -> L-serine [endoplasmic reticulum]

28. L-serine transport (reversible)
   L-serine [endoplasmic reticulum] -> L-serine [cytoplasm]

29. mannan transport
   mannan [cytoplasm] -> mannan [endoplasmic reticulum]

30. mannan transport (reversible)
   mannan [endoplasmic reticulum] -> mannan [cytoplasm]

31. NADP(+) transport
   NADP(+) [cytoplasm] -> NADP(+) [endoplasmic reticulum]

32. NADP(+) transport (reversible)
   NADP(+) [endoplasmic reticulum] -> NADP(+) [cytoplasm]

33. palmitoyl-CoA transport
   palmitoyl-CoA [cytoplasm] -> palmitoyl-CoA [endoplasmic reticulum]

34. palmitoyl-CoA transport (reversible)
   palmitoyl-CoA [endoplasmic reticulum] -> palmitoyl-CoA [cytoplasm]

35. squalene transport
   squalene [cytoplasm] -> squalene [endoplasmic reticulum]

36. squalene transport (reversible)
   squalene [endoplasmic reticulum] -> squalene [cytoplasm]

37. squalene-2,3-epoxide transport
   (S)-2,3-epoxysqualene [endoplasmic reticulum] -> (S)-2,3-epoxysqualene [cytoplasm]

38. squalene-2,3-epoxide transport (reversible)
   (S)-2,3-epoxysqualene [cytoplasm] -> (S)-2,3-epoxysqualene [endoplasmic reticulum]

39. tetracosanoyl-CoA transport
   tetracosanoyl-CoA [cytoplasm] -> tetracosanoyl-CoA [endoplasmic reticulum]

40. tetracosanoyl-CoA transport (reversible)
   tetracosanoyl-CoA [endoplasmic reticulum] -> tetracosanoyl-CoA [cytoplasm]

Subsystem: Transport, ER